# De Novo Triacylglycerol Biosynthesis TG(20:2(11Z,14Z)/18:3(9Z,12Z,15Z)/20:2(11Z,14Z)) (PW142781)

Organism: Mus musculus
Category: Metabolic
Propagated by homology from PW035532

## Summary
A triglyceride (TG, triacylglycerol, TAG, or triacylglyceride) is an ester derived from glycerol and three fatty acids. Triglycerides are the main constituents of body fat in humans and other animals, as well as vegetable fat. They are also present in the blood to enable the bidirectional transference of adipose fat and blood glucose from the liver, and are a major component of human skin oils. (Wikipedia) De novo biosynthesis of triglycerides is also known as the phosphatidic acid pathway, and it is mainly associated with the liver and adipose tissue. All membrane-localized enzymes are coloured dark green in the image. First, dihydroxyacetone phosphate (or glycerone phosphate) from glycolysis is used by the cytosolic enzyme glycerol-3-phosphate dehydrogenase [NAD(+)] to synthesize sn-glycerol 3-phosphate. Second, the mitochondrial outer membrane enzyme glycerol-3-phosphate acyltransferase esterifies an acyl-group to the sn-1 position of sn-glycerol 3-phosphate to form 1-acyl-sn-glycerol 3-phosphate (lysophosphatidic acid or LPA). The next three steps are localized to the endoplasmic reticulum membrane. The enzyme 1-acyl-sn-glycerol-3-phosphate acyltransferase converts LPA into phosphatidic acid (1,2-diacyl-sn-glycerol 3-phosphate) by esterifying an acyl-group to the sn-2 position of the glycerol backbone. Next, magnesium-dependent phosphatidate phosphatase catalyzes the conversion of phosphatidic acid into diacylglycerol. Last, the enzyme diacylglycerol O-acyltransferase synthesizes triacylglycerol from diacylglycerol and a fatty acyl-CoA.

## Reactions among these elements
1. Dihydroxyacetone phosphate + NADH => Glycerol 3-phosphate + NAD; catalyst: Glycerol-3-phosphate dehydrogenase [NAD(+)], cytoplasmic (Gpd1)
2. Eicosadienoyl-CoA + Glycerol 3-phosphate => Coenzyme A + LysoPA(20:2(11Z,14Z)/0:0); catalyst: Glycerol-3-phosphate acyltransferase (Gpam)
3. LysoPA(20:2(11Z,14Z)/0:0) + α-Linolenoyl-CoA => Coenzyme A + PA(20:2(11Z,14Z)/18:3(9Z,12Z,15Z)); catalyst: 1-Acyl-sn-glycerol-3-phosphate acyltransferase
4. PA(20:2(11Z,14Z)/18:3(9Z,12Z,15Z)) + Water => DG(20:2(11Z,14Z)/18:3(9Z,12Z,15Z)/0:0) + Phosphate; catalyst: Phosphatidate phosphatase
5. DG(20:2(11Z,14Z)/18:3(9Z,12Z,15Z)/0:0) + Eicosadienoyl-CoA => TG(20:2(11Z,14Z)/18:3(9Z,12Z,15Z)/20:2(11Z,14Z)) + Coenzyme A; catalyst: Diacylglycerol O-acyltransferase

## Proteins
Glycerol-3-phosphate dehydrogenase [NAD(+)], cytoplasmic (Gpd1, P13707); Glycerol-3-phosphate dehydrogenase [NAD(+)], cytoplasmic (Gpd1, Q5DTS5); Glycerol-3-phosphate acyltransferase; 1-acyl-sn-glycerol-3-phosphate acyltransferase

## Genes in the diagram
Gpam, Agpat1, Lpin1, Dgat1

## Metabolites
Coenzyme A; DG(20:2(11Z,14Z)/18:3(9Z,12Z,15Z)/0:0); Dihydroxyacetone phosphate; Eicosadienoyl-CoA; Glycerol 3-phosphate; Hydrogen Ion; LysoPA(20:2(11Z,14Z)/0:0); NAD; NADH; PA(20:2(11Z,14Z)/18:3(9Z,12Z,15Z)); Phosphate; TG(20:2(11Z,14Z)/18:3(9Z,12Z,15Z)/20:2(11Z,14Z)); Water; α-Linolenoyl-CoA